iEcun (maureencarey/paradigm): Arginine and proline metabolism
Organism: an organism or community that the file does not name
4 reactions.
The model file names no subsystems; reactions are grouped by the subsystem or pathway that their identifiers have in BiGG, VMH, KEGG or MetaCyc, so a group may be only a fragment of its pathway.

- H2O + L-Prolinylglycine => Glycine + L-Proline in the cytoplasm. Aminopeptidase (pro-gly), no gene assigned.
- H2O + Ubiquinone 6 + Spermidine => 1 3 Diaminopropane + 4-Aminobutanal + Ubiquinol 6 in the cytoplasm. Deoxyhypusine synthase  cytosolicmitochondrial, no gene assigned.
- L-Arginine + H+ => Agmatine + CO2 in the cytoplasm. Arginine decarboxylase (EC 4.1.1.19), no gene assigned.
- Agmatine + H2O => Putrescine + Urea CH4N2O in the cytoplasm. Agmatinase (EC 3.5.3.11), no gene assigned.